Streptomycin biosynthesis in Levilactobacillus parabrevis
Subsystem of Lactobacillus parabrevis strain LMG 11984 (Tjmoutinho/Lactobacillus), a genome-scale metabolic model of Levilactobacillus parabrevis. It holds 3 reactions and 4 genes.
The model file names no subsystems; reactions are grouped by the subsystem or pathway that their identifiers have in BiGG, VMH, KEGG or MetaCyc, so a group may be only a fragment of its pathway.

- H2O + Inositol 3-phosphate → Phosphate + L-Inositol in the cytosol. 1D-myo-Inositol 3-phosphate phosphohydrolase (EC 3.1.3.25), encoded by 357278_._3_._peg_._158.
- ATP + Streptomycin ⇌ ADP + Streptomycin 6-phosphate in the cytosol. ATP:streptomycin 6-phosphotransferase (EC 2.7.1.72), encoded by 357278_._3_._peg_._1245 or 357278_._3_._peg_._544.
- ATP + D-Glucose ⇌ ADP + H+ + D-glucose-6-phosphate in the cytosol. ATP:D-glucose 6-phosphotransferase (EC 2.7.1.1, 2.7.1.2), encoded by 357278_._3_._peg_._1546.